modelSCE_SOD (edkerk/pcSecYeastSpecies): Reactions with no subsystem (part 21 of 128)
Organism: Saccharomyces cerevisiae S288C
21258 reactions and 874 genes.

- H2O + 1-phosphatidyl-1D-myo-inositol 4-phosphate (1-16:0, 2-18:1) -> phosphate + 1-phosphatidyl-1D-myo-inositol (1-16:0, 2-18:1) in the endoplasmic reticulum membrane. PI 4-P phosphatase (1-16:0, 2-18:1), ER membrane, encoded by SAC1.
- H2O + 1-phosphatidyl-1D-myo-inositol 4,5-bisphosphate (1-16:1, 2-18:1) -> phosphate + 1-phosphatidyl-1D-myo-inositol 4-phosphate (1-16:1, 2-18:1) in the endoplasmic reticulum membrane. PI 4,5-P2 phosphatase (1-16:1, 2-18:1), ER membrane, encoded by INP54.
- H2O + 1-phosphatidyl-1D-myo-inositol 4-phosphate (1-16:1, 2-18:1) -> phosphate + 1-phosphatidyl-1D-myo-inositol (1-16:1, 2-18:1) in the endoplasmic reticulum membrane. PI 4-P phosphatase (1-16:1, 2-18:1), ER membrane, encoded by SAC1.
- H2O + 1-phosphatidyl-1D-myo-inositol 4,5-bisphosphate (1-18:0, 2-18:1) -> phosphate + 1-phosphatidyl-1D-myo-inositol 4-phosphate (1-18:0, 2-18:1) in the endoplasmic reticulum membrane. PI 4,5-P2 phosphatase (1-18:0, 2-18:1), ER membrane, encoded by INP54.
- H2O + 1-phosphatidyl-1D-myo-inositol 4-phosphate (1-18:0, 2-18:1) -> phosphate + 1-phosphatidyl-1D-myo-inositol (1-18:0, 2-18:1) in the endoplasmic reticulum membrane. PI 4-P phosphatase (1-18:0, 2-18:1), ER membrane, encoded by SAC1.
- H2O + 1-phosphatidyl-1D-myo-inositol 4,5-bisphosphate (1-18:1, 2-18:1) -> phosphate + 1-phosphatidyl-1D-myo-inositol 4-phosphate (1-18:1, 2-18:1) in the endoplasmic reticulum membrane. PI 4,5-P2 phosphatase (1-18:1, 2-18:1), ER membrane, encoded by INP54.
- H2O + 1-phosphatidyl-1D-myo-inositol 4-phosphate (1-18:1, 2-18:1) -> phosphate + 1-phosphatidyl-1D-myo-inositol (1-18:1, 2-18:1) in the endoplasmic reticulum membrane. PI 4-P phosphatase (1-18:1, 2-18:1), ER membrane, encoded by SAC1.
- H2O + 1-acyl-sn-glycerol 3-phosphate (16:0) -> phosphate + 1-monoglyceride (16:0) in the cytoplasm. lysoPA phosphatase (16:0), cytoplasm, encoded by PHM8.
- H2O + 1-acyl-sn-glycerol 3-phosphate (16:1) -> phosphate + 1-monoglyceride (16:1) in the cytoplasm. lysoPA phosphatase (16:1), cytoplasm, encoded by PHM8.
- H2O + 1-acyl-sn-glycerol 3-phosphate (18:0) -> phosphate + 1-monoglyceride (18:0) in the cytoplasm. lysoPA phosphatase (18:0), cytoplasm, encoded by PHM8.
- H2O + 1-acyl-sn-glycerol 3-phosphate (18:1) -> phosphate + 1-monoglyceride (18:1) in the cytoplasm. lysoPA phosphatase (18:1), cytoplasm, encoded by PHM8.
- H2O + 1-acyl-sn-glycerol 3-phosphate (16:0) -> phosphate + 1-monoglyceride (16:0) in the vacuolar membrane. lysoPA phosphatase (16:0), vacuolar membrane, encoded by DPP1.
- H2O + 1-acyl-sn-glycerol 3-phosphate (16:1) -> phosphate + 1-monoglyceride (16:1) in the vacuolar membrane. lysoPA phosphatase (16:1), vacuolar membrane, encoded by DPP1.
- H2O + 1-acyl-sn-glycerol 3-phosphate (18:0) -> phosphate + 1-monoglyceride (18:0) in the vacuolar membrane. lysoPA phosphatase (18:0), vacuolar membrane, encoded by DPP1.
- H2O + 1-acyl-sn-glycerol 3-phosphate (18:1) -> phosphate + 1-monoglyceride (18:1) in the vacuolar membrane. lysoPA phosphatase (18:1), vacuolar membrane, encoded by DPP1.
- H2O + 1-acyl-sn-glycerol 3-phosphate (16:0) -> phosphate + 1-monoglyceride (16:0) in the Golgi membrane. lysoPA phosphatase (16:0), Golgi membrane, encoded by LPP1.
- H2O + 1-acyl-sn-glycerol 3-phosphate (16:1) -> phosphate + 1-monoglyceride (16:1) in the Golgi membrane. lysoPA phosphatase (16:1), Golgi membrane, encoded by LPP1.
- H2O + 1-acyl-sn-glycerol 3-phosphate (18:0) -> phosphate + 1-monoglyceride (18:0) in the Golgi membrane. lysoPA phosphatase (18:0), Golgi membrane, encoded by LPP1.
- H2O + 1-acyl-sn-glycerol 3-phosphate (18:1) -> phosphate + 1-monoglyceride (18:1) in the Golgi membrane. lysoPA phosphatase (18:1), Golgi membrane, encoded by LPP1.
- ergosteryl palmitoleate + H2O -> ergosterol + H+ + palmitoleate in the lipid particle. ergosteryl ester hydrolase (16:1), lipid particle, encoded by TGL1.
- CoA + ATP + palmitoleate -> diphosphate + AMP + palmitoleoyl-CoA(4-) in the lipid particle. fatty-acid--CoA ligase (hexadecenoate), lipid particle, encoded by FAA4.
- diphosphate + AMP + palmitoleoyl-CoA(4-) -> CoA + ATP + palmitoleate in the lipid particle. fatty-acid--CoA ligase (hexadecenoate), lipid particle, encoded by FAA4.
- CoA + ATP + palmitoleate -> diphosphate + AMP + palmitoleoyl-CoA(4-) in the lipid particle. fatty-acid--CoA ligase (hexadecenoate), lipid particle, encoded by FAA1.
- diphosphate + AMP + palmitoleoyl-CoA(4-) -> CoA + ATP + palmitoleate in the lipid particle. fatty-acid--CoA ligase (hexadecenoate), lipid particle, encoded by FAA1.
- palmitoleoyl-CoA(4-) + glycerol 3-phosphate -> CoA + 1-acyl-sn-glycerol 3-phosphate (16:1) in the lipid particle. glycerol-3-phosphate acyltransferase (16:1), lipid particle, encoded by GPT2.
- oleoyl-CoA + 1-acyl-sn-glycerol 3-phosphate (16:1) -> CoA + phosphatidate (1-16:1, 2-18:1) in the lipid particle. 1-acyl-sn-glycerol-3-phosphate acyltransferase (1-16:1, 2-18:1), lipid particle, encoded by SLC1.
- oleoyl-CoA + 1-acyl-sn-glycerol 3-phosphate (16:1) -> CoA + phosphatidate (1-16:1, 2-18:1) in the lipid particle. 1-acyl-sn-glycerol-3-phosphate acyltransferase (1-16:1, 2-18:1), lipid particle, encoded by TGL4.
- oleoyl-CoA + 1-acyl-sn-glycerol 3-phosphate (16:1) -> CoA + phosphatidate (1-16:1, 2-18:1) in the lipid particle. 1-acyl-sn-glycerol-3-phosphate acyltransferase (1-16:1, 2-18:1), lipid particle, encoded by TGL5.
- palmitoleoyl-CoA(4-) + dihydroxyacetone phosphate -> CoA + acylglycerone phosphate (16:1) in the lipid particle. dihydroxyacetone phosphate acyltransferase (16:1), lipid particle, encoded by GPT2.
- H+ + acylglycerone phosphate (16:1) + NADPH -> 1-acyl-sn-glycerol 3-phosphate (16:1) + NADP(+) in the lipid particle. acyl dhap reductase (16:1), lipid particle, encoded by AYR1.
- palmitoleoyl-CoA(4-) + diglyceride (1-16:0, 2-16:1) -> CoA + triglyceride (1-16:0, 2-16:1, 3-16:1) in the lipid particle. diacylglycerol acyltransferase (1-16:0, 2-16:1, 3-16:1), lipid particle, encoded by DGA1.
- triglyceride (1-16:0, 2-16:1, 3-16:1) + H2O -> H+ + palmitoleate + diglyceride (1-16:0, 2-16:1) in the lipid particle. TAG lipase (1-16:0, 2-16:1, 3-16:1), lipid particle, encoded by LDH1.
- palmitoyl-CoA + diglyceride (1-16:0, 2-16:1) -> CoA + triglyceride (1-16:0, 2-16:1, 3-16:0) in the lipid particle. diacylglycerol acyltransferase (1-16:0, 2-16:1, 3-16:0), lipid particle, encoded by DGA1.
- triglyceride (1-16:0, 2-16:1, 3-16:0) + H2O -> H+ + palmitate + diglyceride (1-16:0, 2-16:1) in the lipid particle. TAG lipase (1-16:0, 2-16:1, 3-16:0), lipid particle, encoded by LDH1.
- CoA + ATP + palmitate -> diphosphate + AMP + palmitoyl-CoA in the lipid particle. fatty-acid--CoA ligase (hexadecanoate), lipid particle, encoded by FAA4.
- diphosphate + AMP + palmitoyl-CoA -> CoA + ATP + palmitate in the lipid particle. fatty-acid--CoA ligase (hexadecanoate), lipid particle, encoded by FAA4.
- CoA + ATP + palmitate -> diphosphate + AMP + palmitoyl-CoA in the lipid particle. fatty-acid--CoA ligase (hexadecanoate), lipid particle, encoded by FAA1.
- diphosphate + AMP + palmitoyl-CoA -> CoA + ATP + palmitate in the lipid particle. fatty-acid--CoA ligase (hexadecanoate), lipid particle, encoded by FAA1.
- palmitoyl-CoA + glycerol 3-phosphate -> CoA + 1-acyl-sn-glycerol 3-phosphate (16:0) in the lipid particle. glycerol-3-phosphate acyltransferase (16:0), lipid particle, encoded by GPT2.
- oleoyl-CoA + 1-acyl-sn-glycerol 3-phosphate (16:0) -> CoA + phosphatidate (1-16:0, 2-18:1) in the lipid particle. 1-acyl-sn-glycerol-3-phosphate acyltransferase (1-16:0, 2-18:1), lipid particle, encoded by SLC1.
- oleoyl-CoA + 1-acyl-sn-glycerol 3-phosphate (16:0) -> CoA + phosphatidate (1-16:0, 2-18:1) in the lipid particle. 1-acyl-sn-glycerol-3-phosphate acyltransferase (1-16:0, 2-18:1), lipid particle, encoded by TGL4.
- oleoyl-CoA + 1-acyl-sn-glycerol 3-phosphate (16:0) -> CoA + phosphatidate (1-16:0, 2-18:1) in the lipid particle. 1-acyl-sn-glycerol-3-phosphate acyltransferase (1-16:0, 2-18:1), lipid particle, encoded by TGL5.
- palmitoyl-CoA + dihydroxyacetone phosphate -> CoA + acylglycerone phosphate (16:0) in the lipid particle. dihydroxyacetone phosphate acyltransferase (16:0), lipid particle, encoded by GPT2.
- H+ + acylglycerone phosphate (16:0) + NADPH -> 1-acyl-sn-glycerol 3-phosphate (16:0) + NADP(+) in the lipid particle. acyl dhap reductase (16:0), lipid particle, encoded by AYR1.
- palmitoyl-CoA + diglyceride (1-16:0, 2-18:1) -> CoA + triglyceride (1-16:0, 2-18:1, 3-16:0) in the lipid particle. diacylglycerol acyltransferase (1-16:0, 2-18:1, 3-16:0), lipid particle, encoded by DGA1.
- triglyceride (1-16:0, 2-18:1, 3-16:0) + H2O -> H+ + palmitate + diglyceride (1-16:0, 2-18:1) in the lipid particle. TAG lipase (1-16:0, 2-18:1, 3-16:0), lipid particle, encoded by LDH1.
- palmitoleoyl-CoA(4-) + diglyceride (1-16:0, 2-18:1) -> CoA + triglyceride (1-16:0, 2-18:1, 3-16:1) in the lipid particle. diacylglycerol acyltransferase (1-16:0, 2-18:1, 3-16:1), lipid particle, encoded by DGA1.
- triglyceride (1-16:0, 2-18:1, 3-16:1) + H2O -> H+ + palmitoleate + diglyceride (1-16:0, 2-18:1) in the lipid particle. TAG lipase (1-16:0, 2-18:1, 3-16:1), lipid particle, encoded by LDH1.
- stearoyl-CoA + diglyceride (1-16:0, 2-18:1) -> CoA + triglyceride (1-16:0, 2-18:1, 3-18:0) in the lipid particle. diacylglycerol acyltransferase (1-16:0, 2-18:1, 3-18:0), lipid particle, encoded by DGA1.
- triglyceride (1-16:0, 2-18:1, 3-18:0) + H2O -> H+ + stearate + diglyceride (1-16:0, 2-18:1) in the lipid particle. TAG lipase (1-16:0, 2-18:1, 3-18:0), lipid particle, encoded by LDH1.
- CoA + ATP + stearate -> diphosphate + AMP + stearoyl-CoA in the lipid particle. fatty-acid--CoA ligase (octadecanoate), lipid particle, encoded by FAA4.
- diphosphate + AMP + stearoyl-CoA -> CoA + ATP + stearate in the lipid particle. fatty-acid--CoA ligase (octadecanoate), lipid particle, encoded by FAA4.
- CoA + ATP + stearate -> diphosphate + AMP + stearoyl-CoA in the lipid particle. fatty-acid--CoA ligase (octadecanoate), lipid particle, encoded by FAA1.
- diphosphate + AMP + stearoyl-CoA -> CoA + ATP + stearate in the lipid particle. fatty-acid--CoA ligase (octadecanoate), lipid particle, encoded by FAA1.
- stearoyl-CoA + glycerol 3-phosphate -> CoA + 1-acyl-sn-glycerol 3-phosphate (18:0) in the lipid particle. glycerol-3-phosphate acyltransferase (18:0), lipid particle, encoded by GPT2.
- oleoyl-CoA + 1-acyl-sn-glycerol 3-phosphate (18:0) -> CoA + phosphatidate (1-18:0, 2-18:1) in the lipid particle. 1-acyl-sn-glycerol-3-phosphate acyltransferase (1-18:0, 2-18:1), lipid particle, encoded by SLC1.
- oleoyl-CoA + 1-acyl-sn-glycerol 3-phosphate (18:0) -> CoA + phosphatidate (1-18:0, 2-18:1) in the lipid particle. 1-acyl-sn-glycerol-3-phosphate acyltransferase (1-18:0, 2-18:1), lipid particle, encoded by TGL4.
- oleoyl-CoA + 1-acyl-sn-glycerol 3-phosphate (18:0) -> CoA + phosphatidate (1-18:0, 2-18:1) in the lipid particle. 1-acyl-sn-glycerol-3-phosphate acyltransferase (1-18:0, 2-18:1), lipid particle, encoded by TGL5.
- stearoyl-CoA + dihydroxyacetone phosphate -> CoA + acylglycerone phosphate (18:0) in the lipid particle. dihydroxyacetone phosphate acyltransferase (18:0), lipid particle, encoded by GPT2.
- H+ + acylglycerone phosphate (18:0) + NADPH -> 1-acyl-sn-glycerol 3-phosphate (18:0) + NADP(+) in the lipid particle. acyl dhap reductase (18:0), lipid particle, encoded by AYR1.
- stearoyl-CoA + diglyceride (1-16:0, 2-16:1) -> CoA + triglyceride (1-16:0, 2-16:1, 3-18:0) in the lipid particle. diacylglycerol acyltransferase (1-16:0, 2-16:1, 3-18:0), lipid particle, encoded by DGA1.
- triglyceride (1-16:0, 2-16:1, 3-18:0) + H2O -> H+ + stearate + diglyceride (1-16:0, 2-16:1) in the lipid particle. TAG lipase (1-16:0, 2-16:1, 3-18:0), lipid particle, encoded by LDH1.
- oleoyl-CoA + diglyceride (1-16:0, 2-16:1) -> CoA + triglyceride (1-16:0, 2-16:1, 3-18:1) in the lipid particle. diacylglycerol acyltransferase (1-16:0, 2-16:1, 3-18:1), lipid particle, encoded by DGA1.
- triglyceride (1-16:0, 2-16:1, 3-18:1) + H2O -> H+ + oleate + diglyceride (1-16:0, 2-16:1) in the lipid particle. TAG lipase (1-16:0, 2-16:1, 3-18:1), lipid particle, encoded by LDH1.
- CoA + ATP + oleate -> diphosphate + AMP + oleoyl-CoA in the lipid particle. fatty-acid--CoA ligase (octadecenoate), lipid particle, encoded by FAA4.
- diphosphate + AMP + oleoyl-CoA -> CoA + ATP + oleate in the lipid particle. fatty-acid--CoA ligase (octadecenoate), lipid particle, encoded by FAA4.
- CoA + ATP + oleate -> diphosphate + AMP + oleoyl-CoA in the lipid particle. fatty-acid--CoA ligase (octadecenoate), lipid particle, encoded by FAA1.
- diphosphate + AMP + oleoyl-CoA -> CoA + ATP + oleate in the lipid particle. fatty-acid--CoA ligase (octadecenoate), lipid particle, encoded by FAA1.
- oleoyl-CoA + glycerol 3-phosphate -> CoA + 1-acyl-sn-glycerol 3-phosphate (18:1) in the lipid particle. glycerol-3-phosphate acyltransferase (18:1), lipid particle, encoded by GPT2.
- oleoyl-CoA + 1-acyl-sn-glycerol 3-phosphate (18:1) -> CoA + phosphatidate (1-18:1, 2-18:1) in the lipid particle. 1-acyl-sn-glycerol-3-phosphate acyltransferase (1-18:1, 2-18:1), lipid particle, encoded by SLC1.
- oleoyl-CoA + 1-acyl-sn-glycerol 3-phosphate (18:1) -> CoA + phosphatidate (1-18:1, 2-18:1) in the lipid particle. 1-acyl-sn-glycerol-3-phosphate acyltransferase (1-18:1, 2-18:1), lipid particle, encoded by TGL4.
- oleoyl-CoA + 1-acyl-sn-glycerol 3-phosphate (18:1) -> CoA + phosphatidate (1-18:1, 2-18:1) in the lipid particle. 1-acyl-sn-glycerol-3-phosphate acyltransferase (1-18:1, 2-18:1), lipid particle, encoded by TGL5.
- oleoyl-CoA + dihydroxyacetone phosphate -> CoA + acylglycerone phosphate (18:1) in the lipid particle. dihydroxyacetone phosphate acyltransferase (18:1), lipid particle, encoded by GPT2.
- H+ + acylglycerone phosphate (18:1) + NADPH -> 1-acyl-sn-glycerol 3-phosphate (18:1) + NADP(+) in the lipid particle. acyl dhap reductase (18:1), lipid particle, encoded by AYR1.
- oleoyl-CoA + diglyceride (1-16:0, 2-18:1) -> CoA + triglyceride (1-16:0, 2-18:1, 3-18:1) in the lipid particle. diacylglycerol acyltransferase (1-16:0, 2-18:1, 3-18:1), lipid particle, encoded by DGA1.
- triglyceride (1-16:0, 2-18:1, 3-18:1) + H2O -> H+ + oleate + diglyceride (1-16:0, 2-18:1) in the lipid particle. TAG lipase (1-16:0, 2-18:1, 3-18:1), lipid particle, encoded by LDH1.
- diglyceride (1-16:0, 2-18:1) + H2O -> H+ + oleate + 1-monoglyceride (16:0) in the lipid particle. DAG lipase (1-16:0, 2-18:1), lipid particle, encoded by TGL3.
- H2O + 1-monoglyceride (16:0) -> H+ + palmitate + glycerol in the lipid particle. MAG lipase (1-16:0), lipid particle, encoded by YJU3.
- triglyceride (1-16:0, 2-18:1, 3-18:1) + H2O -> H+ + oleate + diglyceride (1-16:0, 2-18:1) in the lipid particle. TAG lipase (1-16:0, 2-18:1, 3-18:1), lipid particle, encoded by TGL4.
- triglyceride (1-16:0, 2-18:1, 3-18:1) + H2O -> H+ + oleate + diglyceride (1-16:0, 2-18:1) in the lipid particle. TAG lipase (1-16:0, 2-18:1, 3-18:1), lipid particle, encoded by TGL3.
- triglyceride (1-16:0, 2-18:1, 3-18:1) + H2O -> H+ + oleate + diglyceride (1-16:0, 2-18:1) in the lipid particle. TAG lipase (1-16:0, 2-18:1, 3-18:1), lipid particle, encoded by TGL5.
- oleoyl-CoA + diglyceride (1-16:1, 2-16:1) -> CoA + triglyceride (1-16:1, 2-16:1, 3-18:1) in the lipid particle. diacylglycerol acyltransferase (1-16:1, 2-16:1, 3-18:1), lipid particle, encoded by DGA1.
- triglyceride (1-16:1, 2-16:1, 3-18:1) + H2O -> H+ + oleate + diglyceride (1-16:1, 2-16:1) in the lipid particle. TAG lipase (1-16:1, 2-16:1, 3-18:1), lipid particle, encoded by LDH1.
- palmitoyl-CoA + diglyceride (1-16:1, 2-16:1) -> CoA + triglyceride (1-16:1, 2-16:1, 3-16:0) in the lipid particle. diacylglycerol acyltransferase (1-16:1, 2-16:1, 3-16:0), lipid particle, encoded by DGA1.
- triglyceride (1-16:1, 2-16:1, 3-16:0) + H2O -> H+ + palmitate + diglyceride (1-16:1, 2-16:1) in the lipid particle. TAG lipase (1-16:1, 2-16:1, 3-16:0), lipid particle, encoded by LDH1.
- palmitoleoyl-CoA(4-) + diglyceride (1-16:1, 2-16:1) -> CoA + triglyceride (1-16:1, 2-16:1, 3-16:1) in the lipid particle. diacylglycerol acyltransferase (1-16:1, 2-16:1, 3-16:1), lipid particle, encoded by DGA1.
- triglyceride (1-16:1, 2-16:1, 3-16:1) + H2O -> H+ + palmitoleate + diglyceride (1-16:1, 2-16:1) in the lipid particle. TAG lipase (1-16:1, 2-16:1, 3-16:1), lipid particle, encoded by LDH1.
- stearoyl-CoA + diglyceride (1-16:1, 2-16:1) -> CoA + triglyceride (1-16:1, 2-16:1, 3-18:0) in the lipid particle. diacylglycerol acyltransferase (1-16:1, 2-16:1, 3-18:0), lipid particle, encoded by DGA1.
- triglyceride (1-16:1, 2-16:1, 3-18:0) + H2O -> H+ + stearate + diglyceride (1-16:1, 2-16:1) in the lipid particle. TAG lipase (1-16:1, 2-16:1, 3-18:0), lipid particle, encoded by LDH1.
- diglyceride (1-16:1, 2-16:1) + H2O -> H+ + palmitoleate + 1-monoglyceride (16:1) in the lipid particle. DAG lipase (1-16:1, 2-16:1), lipid particle, encoded by ATG15.
- H2O + 1-monoglyceride (16:1) -> H+ + palmitoleate + glycerol in the lipid particle. MAG lipase (1-16:1), lipid particle, encoded by YJU3.
- diglyceride (1-16:1, 2-16:1) + H2O -> H+ + palmitoleate + 1-monoglyceride (16:1) in the lipid particle. DAG lipase (1-16:1, 2-16:1), lipid particle, encoded by TGL3.
- triglyceride (1-16:1, 2-16:1, 3-18:0) + H2O -> H+ + stearate + diglyceride (1-16:1, 2-16:1) in the lipid particle. TAG lipase (1-16:1, 2-16:1, 3-18:0), lipid particle, encoded by TGL4.
- triglyceride (1-16:1, 2-16:1, 3-18:0) + H2O -> H+ + stearate + diglyceride (1-16:1, 2-16:1) in the lipid particle. TAG lipase (1-16:1, 2-16:1, 3-18:0), lipid particle, encoded by TGL3.
- triglyceride (1-16:1, 2-16:1, 3-18:0) + H2O -> H+ + stearate + diglyceride (1-16:1, 2-16:1) in the lipid particle. TAG lipase (1-16:1, 2-16:1, 3-18:0), lipid particle, encoded by TGL5.
- triglyceride (1-16:1, 2-16:1, 3-16:1) + H2O -> H+ + palmitoleate + diglyceride (1-16:1, 2-16:1) in the lipid particle. TAG lipase (1-16:1, 2-16:1, 3-16:1), lipid particle, encoded by TGL4.
- triglyceride (1-16:1, 2-16:1, 3-16:1) + H2O -> H+ + palmitoleate + diglyceride (1-16:1, 2-16:1) in the lipid particle. TAG lipase (1-16:1, 2-16:1, 3-16:1), lipid particle, encoded by TGL3.
- triglyceride (1-16:1, 2-16:1, 3-16:1) + H2O -> H+ + palmitoleate + diglyceride (1-16:1, 2-16:1) in the lipid particle. TAG lipase (1-16:1, 2-16:1, 3-16:1), lipid particle, encoded by TGL5.
- triglyceride (1-16:1, 2-16:1, 3-16:0) + H2O -> H+ + palmitate + diglyceride (1-16:1, 2-16:1) in the lipid particle. TAG lipase (1-16:1, 2-16:1, 3-16:0), lipid particle, encoded by TGL4.
- triglyceride (1-16:1, 2-16:1, 3-16:0) + H2O -> H+ + palmitate + diglyceride (1-16:1, 2-16:1) in the lipid particle. TAG lipase (1-16:1, 2-16:1, 3-16:0), lipid particle, encoded by TGL3.
- triglyceride (1-16:1, 2-16:1, 3-16:0) + H2O -> H+ + palmitate + diglyceride (1-16:1, 2-16:1) in the lipid particle. TAG lipase (1-16:1, 2-16:1, 3-16:0), lipid particle, encoded by TGL5.
- triglyceride (1-16:1, 2-16:1, 3-18:1) + H2O -> H+ + oleate + diglyceride (1-16:1, 2-16:1) in the lipid particle. TAG lipase (1-16:1, 2-16:1, 3-18:1), lipid particle, encoded by TGL4.
- triglyceride (1-16:1, 2-16:1, 3-18:1) + H2O -> H+ + oleate + diglyceride (1-16:1, 2-16:1) in the lipid particle. TAG lipase (1-16:1, 2-16:1, 3-18:1), lipid particle, encoded by TGL3.
- triglyceride (1-16:1, 2-16:1, 3-18:1) + H2O -> H+ + oleate + diglyceride (1-16:1, 2-16:1) in the lipid particle. TAG lipase (1-16:1, 2-16:1, 3-18:1), lipid particle, encoded by TGL5.
- oleoyl-CoA + diglyceride (1-16:1, 2-18:1) -> CoA + triglyceride (1-16:1, 2-18:1, 3-18:1) in the lipid particle. diacylglycerol acyltransferase (1-16:1, 2-18:1, 3-18:1), lipid particle, encoded by DGA1.
- triglyceride (1-16:1, 2-18:1, 3-18:1) + H2O -> H+ + oleate + diglyceride (1-16:1, 2-18:1) in the lipid particle. TAG lipase (1-16:1, 2-18:1, 3-18:1), lipid particle, encoded by LDH1.
- palmitoyl-CoA + diglyceride (1-16:1, 2-18:1) -> CoA + triglyceride (1-16:1, 2-18:1, 3-16:0) in the lipid particle. diacylglycerol acyltransferase (1-16:1, 2-18:1, 3-16:0), lipid particle, encoded by DGA1.
- triglyceride (1-16:1, 2-18:1, 3-16:0) + H2O -> H+ + palmitate + diglyceride (1-16:1, 2-18:1) in the lipid particle. TAG lipase (1-16:1, 2-18:1, 3-16:0), lipid particle, encoded by LDH1.
- palmitoleoyl-CoA(4-) + diglyceride (1-16:1, 2-18:1) -> CoA + triglyceride (1-16:1, 2-18:1, 3-16:1) in the lipid particle. diacylglycerol acyltransferase (1-16:1, 2-18:1, 3-16:1), lipid particle, encoded by DGA1.
- triglyceride (1-16:1, 2-18:1, 3-16:1) + H2O -> H+ + palmitoleate + diglyceride (1-16:1, 2-18:1) in the lipid particle. TAG lipase (1-16:1, 2-18:1, 3-16:1), lipid particle, encoded by LDH1.
- stearoyl-CoA + diglyceride (1-16:1, 2-18:1) -> CoA + triglyceride (1-16:1, 2-18:1, 3-18:0) in the lipid particle. diacylglycerol acyltransferase (1-16:1, 2-18:1, 3-18:0), lipid particle, encoded by DGA1.
- triglyceride (1-16:1, 2-18:1, 3-18:0) + H2O -> H+ + stearate + diglyceride (1-16:1, 2-18:1) in the lipid particle. TAG lipase (1-16:1, 2-18:1, 3-18:0), lipid particle, encoded by LDH1.
- diglyceride (1-16:1, 2-18:1) + H2O -> H+ + oleate + 1-monoglyceride (16:1) in the lipid particle. DAG lipase (1-16:1, 2-18:1), lipid particle, encoded by TGL3.
- triglyceride (1-16:1, 2-18:1, 3-18:0) + H2O -> H+ + stearate + diglyceride (1-16:1, 2-18:1) in the lipid particle. TAG lipase (1-16:1, 2-18:1, 3-18:0), lipid particle, encoded by TGL4.
- triglyceride (1-16:1, 2-18:1, 3-18:0) + H2O -> H+ + stearate + diglyceride (1-16:1, 2-18:1) in the lipid particle. TAG lipase (1-16:1, 2-18:1, 3-18:0), lipid particle, encoded by TGL3.
- triglyceride (1-16:1, 2-18:1, 3-18:0) + H2O -> H+ + stearate + diglyceride (1-16:1, 2-18:1) in the lipid particle. TAG lipase (1-16:1, 2-18:1, 3-18:0), lipid particle, encoded by TGL5.
- triglyceride (1-16:1, 2-18:1, 3-16:1) + H2O -> H+ + palmitoleate + diglyceride (1-16:1, 2-18:1) in the lipid particle. TAG lipase (1-16:1, 2-18:1, 3-16:1), lipid particle, encoded by TGL4.
- triglyceride (1-16:1, 2-18:1, 3-16:1) + H2O -> H+ + palmitoleate + diglyceride (1-16:1, 2-18:1) in the lipid particle. TAG lipase (1-16:1, 2-18:1, 3-16:1), lipid particle, encoded by TGL3.
- triglyceride (1-16:1, 2-18:1, 3-16:1) + H2O -> H+ + palmitoleate + diglyceride (1-16:1, 2-18:1) in the lipid particle. TAG lipase (1-16:1, 2-18:1, 3-16:1), lipid particle, encoded by TGL5.
- triglyceride (1-16:1, 2-18:1, 3-16:0) + H2O -> H+ + palmitate + diglyceride (1-16:1, 2-18:1) in the lipid particle. TAG lipase (1-16:1, 2-18:1, 3-16:0), lipid particle, encoded by TGL4.
- triglyceride (1-16:1, 2-18:1, 3-16:0) + H2O -> H+ + palmitate + diglyceride (1-16:1, 2-18:1) in the lipid particle. TAG lipase (1-16:1, 2-18:1, 3-16:0), lipid particle, encoded by TGL3.
- triglyceride (1-16:1, 2-18:1, 3-16:0) + H2O -> H+ + palmitate + diglyceride (1-16:1, 2-18:1) in the lipid particle. TAG lipase (1-16:1, 2-18:1, 3-16:0), lipid particle, encoded by TGL5.
- triglyceride (1-16:1, 2-18:1, 3-18:1) + H2O -> H+ + oleate + diglyceride (1-16:1, 2-18:1) in the lipid particle. TAG lipase (1-16:1, 2-18:1, 3-18:1), lipid particle, encoded by TGL4.
- triglyceride (1-16:1, 2-18:1, 3-18:1) + H2O -> H+ + oleate + diglyceride (1-16:1, 2-18:1) in the lipid particle. TAG lipase (1-16:1, 2-18:1, 3-18:1), lipid particle, encoded by TGL3.
- triglyceride (1-16:1, 2-18:1, 3-18:1) + H2O -> H+ + oleate + diglyceride (1-16:1, 2-18:1) in the lipid particle. TAG lipase (1-16:1, 2-18:1, 3-18:1), lipid particle, encoded by TGL5.
- oleoyl-CoA + diglyceride (1-18:0, 2-16:1) -> CoA + triglyceride (1-18:0, 2-16:1, 3-18:1) in the lipid particle. diacylglycerol acyltransferase (1-18:0, 2-16:1, 3-18:1), lipid particle, encoded by DGA1.
- triglyceride (1-18:0, 2-16:1, 3-18:1) + H2O -> H+ + oleate + diglyceride (1-18:0, 2-16:1) in the lipid particle. TAG lipase (1-18:0, 2-16:1, 3-18:1), lipid particle, encoded by LDH1.
- palmitoyl-CoA + diglyceride (1-18:0, 2-16:1) -> CoA + triglyceride (1-18:0, 2-16:1, 3-16:0) in the lipid particle. diacylglycerol acyltransferase (1-18:0, 2-16:1, 3-16:0), lipid particle, encoded by DGA1.
- triglyceride (1-18:0, 2-16:1, 3-16:0) + H2O -> H+ + palmitate + diglyceride (1-18:0, 2-16:1) in the lipid particle. TAG lipase (1-18:0, 2-16:1, 3-16:0), lipid particle, encoded by LDH1.
- palmitoleoyl-CoA(4-) + diglyceride (1-18:0, 2-16:1) -> CoA + triglyceride (1-18:0, 2-16:1, 3-16:1) in the lipid particle. diacylglycerol acyltransferase (1-18:0, 2-16:1, 3-16:1), lipid particle, encoded by DGA1.
- triglyceride (1-18:0, 2-16:1, 3-16:1) + H2O -> H+ + palmitoleate + diglyceride (1-18:0, 2-16:1) in the lipid particle. TAG lipase (1-18:0, 2-16:1, 3-16:1), lipid particle, encoded by LDH1.
- stearoyl-CoA + diglyceride (1-18:0, 2-16:1) -> CoA + triglyceride (1-18:0, 2-16:1, 3-18:0) in the lipid particle. diacylglycerol acyltransferase (1-18:0, 2-16:1, 3-18:0), lipid particle, encoded by DGA1.
- triglyceride (1-18:0, 2-16:1, 3-18:0) + H2O -> H+ + stearate + diglyceride (1-18:0, 2-16:1) in the lipid particle. TAG lipase (1-18:0, 2-16:1, 3-18:0), lipid particle, encoded by LDH1.
- diglyceride (1-18:0, 2-16:1) + H2O -> H+ + palmitoleate + 1-monoglyceride (18:0) in the lipid particle. DAG lipase (1-18:0, 2-16:1), lipid particle, encoded by TGL3.
- H2O + 1-monoglyceride (18:0) -> H+ + stearate + glycerol in the lipid particle. MAG lipase (1-18:0), lipid particle, encoded by YJU3.
- triglyceride (1-18:0, 2-16:1, 3-18:0) + H2O -> H+ + stearate + diglyceride (1-18:0, 2-16:1) in the lipid particle. TAG lipase (1-18:0, 2-16:1, 3-18:0), lipid particle, encoded by TGL4.
- triglyceride (1-18:0, 2-16:1, 3-18:0) + H2O -> H+ + stearate + diglyceride (1-18:0, 2-16:1) in the lipid particle. TAG lipase (1-18:0, 2-16:1, 3-18:0), lipid particle, encoded by TGL3.
- triglyceride (1-18:0, 2-16:1, 3-18:0) + H2O -> H+ + stearate + diglyceride (1-18:0, 2-16:1) in the lipid particle. TAG lipase (1-18:0, 2-16:1, 3-18:0), lipid particle, encoded by TGL5.
- triglyceride (1-18:0, 2-16:1, 3-16:1) + H2O -> H+ + palmitoleate + diglyceride (1-18:0, 2-16:1) in the lipid particle. TAG lipase (1-18:0, 2-16:1, 3-16:1), lipid particle, encoded by TGL4.
- triglyceride (1-18:0, 2-16:1, 3-16:1) + H2O -> H+ + palmitoleate + diglyceride (1-18:0, 2-16:1) in the lipid particle. TAG lipase (1-18:0, 2-16:1, 3-16:1), lipid particle, encoded by TGL3.
- triglyceride (1-18:0, 2-16:1, 3-16:1) + H2O -> H+ + palmitoleate + diglyceride (1-18:0, 2-16:1) in the lipid particle. TAG lipase (1-18:0, 2-16:1, 3-16:1), lipid particle, encoded by TGL5.
- triglyceride (1-18:0, 2-16:1, 3-16:0) + H2O -> H+ + palmitate + diglyceride (1-18:0, 2-16:1) in the lipid particle. TAG lipase (1-18:0, 2-16:1, 3-16:0), lipid particle, encoded by TGL4.
- triglyceride (1-18:0, 2-16:1, 3-16:0) + H2O -> H+ + palmitate + diglyceride (1-18:0, 2-16:1) in the lipid particle. TAG lipase (1-18:0, 2-16:1, 3-16:0), lipid particle, encoded by TGL3.
- triglyceride (1-18:0, 2-16:1, 3-16:0) + H2O -> H+ + palmitate + diglyceride (1-18:0, 2-16:1) in the lipid particle. TAG lipase (1-18:0, 2-16:1, 3-16:0), lipid particle, encoded by TGL5.
- triglyceride (1-18:0, 2-16:1, 3-18:1) + H2O -> H+ + oleate + diglyceride (1-18:0, 2-16:1) in the lipid particle. TAG lipase (1-18:0, 2-16:1, 3-18:1), lipid particle, encoded by TGL4.
- triglyceride (1-18:0, 2-16:1, 3-18:1) + H2O -> H+ + oleate + diglyceride (1-18:0, 2-16:1) in the lipid particle. TAG lipase (1-18:0, 2-16:1, 3-18:1), lipid particle, encoded by TGL3.
- triglyceride (1-18:0, 2-16:1, 3-18:1) + H2O -> H+ + oleate + diglyceride (1-18:0, 2-16:1) in the lipid particle. TAG lipase (1-18:0, 2-16:1, 3-18:1), lipid particle, encoded by TGL5.
- oleoyl-CoA + diglyceride (1-18:0, 2-18:1) -> CoA + triglyceride (1-18:0, 2-18:1, 3-18:1) in the lipid particle. diacylglycerol acyltransferase (1-18:0, 2-18:1, 3-18:1), lipid particle, encoded by DGA1.
- triglyceride (1-18:0, 2-18:1, 3-18:1) + H2O -> H+ + oleate + diglyceride (1-18:0, 2-18:1) in the lipid particle. TAG lipase (1-18:0, 2-18:1, 3-18:1), lipid particle, encoded by LDH1.
- palmitoyl-CoA + diglyceride (1-18:0, 2-18:1) -> CoA + triglyceride (1-18:0, 2-18:1, 3-16:0) in the lipid particle. diacylglycerol acyltransferase (1-18:0, 2-18:1, 3-16:0), lipid particle, encoded by DGA1.
- triglyceride (1-18:0, 2-18:1, 3-16:0) + H2O -> H+ + palmitate + diglyceride (1-18:0, 2-18:1) in the lipid particle. TAG lipase (1-18:0, 2-18:1, 3-16:0), lipid particle, encoded by LDH1.
- palmitoleoyl-CoA(4-) + diglyceride (1-18:0, 2-18:1) -> CoA + triglyceride (1-18:0, 2-18:1, 3-16:1) in the lipid particle. diacylglycerol acyltransferase (1-18:0, 2-18:1, 3-16:1), lipid particle, encoded by DGA1.
- triglyceride (1-18:0, 2-18:1, 3-16:1) + H2O -> H+ + palmitoleate + diglyceride (1-18:0, 2-18:1) in the lipid particle. TAG lipase (1-18:0, 2-18:1, 3-16:1), lipid particle, encoded by LDH1.
- stearoyl-CoA + diglyceride (1-18:0, 2-18:1) -> CoA + triglyceride (1-18:0, 2-18:1, 3-18:0) in the lipid particle. diacylglycerol acyltransferase (1-18:0, 2-18:1, 3-18:0), lipid particle, encoded by DGA1.
- triglyceride (1-18:0, 2-18:1, 3-18:0) + H2O -> H+ + stearate + diglyceride (1-18:0, 2-18:1) in the lipid particle. TAG lipase (1-18:0, 2-18:1, 3-18:0), lipid particle, encoded by LDH1.
- diglyceride (1-18:0, 2-18:1) + H2O -> H+ + oleate + 1-monoglyceride (18:0) in the lipid particle. DAG lipase (1-18:0, 2-18:1), lipid particle, encoded by TGL3.
- triglyceride (1-18:0, 2-18:1, 3-18:0) + H2O -> H+ + stearate + diglyceride (1-18:0, 2-18:1) in the lipid particle. TAG lipase (1-18:0, 2-18:1, 3-18:0), lipid particle, encoded by TGL4.
- triglyceride (1-18:0, 2-18:1, 3-18:0) + H2O -> H+ + stearate + diglyceride (1-18:0, 2-18:1) in the lipid particle. TAG lipase (1-18:0, 2-18:1, 3-18:0), lipid particle, encoded by TGL3.
- triglyceride (1-18:0, 2-18:1, 3-18:0) + H2O -> H+ + stearate + diglyceride (1-18:0, 2-18:1) in the lipid particle. TAG lipase (1-18:0, 2-18:1, 3-18:0), lipid particle, encoded by TGL5.
- triglyceride (1-18:0, 2-18:1, 3-16:1) + H2O -> H+ + palmitoleate + diglyceride (1-18:0, 2-18:1) in the lipid particle. TAG lipase (1-18:0, 2-18:1, 3-16:1), lipid particle, encoded by TGL4.
- triglyceride (1-18:0, 2-18:1, 3-16:1) + H2O -> H+ + palmitoleate + diglyceride (1-18:0, 2-18:1) in the lipid particle. TAG lipase (1-18:0, 2-18:1, 3-16:1), lipid particle, encoded by TGL3.
- triglyceride (1-18:0, 2-18:1, 3-16:1) + H2O -> H+ + palmitoleate + diglyceride (1-18:0, 2-18:1) in the lipid particle. TAG lipase (1-18:0, 2-18:1, 3-16:1), lipid particle, encoded by TGL5.
- triglyceride (1-18:0, 2-18:1, 3-16:0) + H2O -> H+ + palmitate + diglyceride (1-18:0, 2-18:1) in the lipid particle. TAG lipase (1-18:0, 2-18:1, 3-16:0), lipid particle, encoded by TGL4.
- triglyceride (1-18:0, 2-18:1, 3-16:0) + H2O -> H+ + palmitate + diglyceride (1-18:0, 2-18:1) in the lipid particle. TAG lipase (1-18:0, 2-18:1, 3-16:0), lipid particle, encoded by TGL3.
- triglyceride (1-18:0, 2-18:1, 3-16:0) + H2O -> H+ + palmitate + diglyceride (1-18:0, 2-18:1) in the lipid particle. TAG lipase (1-18:0, 2-18:1, 3-16:0), lipid particle, encoded by TGL5.
- triglyceride (1-18:0, 2-18:1, 3-18:1) + H2O -> H+ + oleate + diglyceride (1-18:0, 2-18:1) in the lipid particle. TAG lipase (1-18:0, 2-18:1, 3-18:1), lipid particle, encoded by TGL4.
- triglyceride (1-18:0, 2-18:1, 3-18:1) + H2O -> H+ + oleate + diglyceride (1-18:0, 2-18:1) in the lipid particle. TAG lipase (1-18:0, 2-18:1, 3-18:1), lipid particle, encoded by TGL3.
- triglyceride (1-18:0, 2-18:1, 3-18:1) + H2O -> H+ + oleate + diglyceride (1-18:0, 2-18:1) in the lipid particle. TAG lipase (1-18:0, 2-18:1, 3-18:1), lipid particle, encoded by TGL5.
- oleoyl-CoA + diglyceride (1-18:1, 2-16:1) -> CoA + triglyceride (1-18:1, 2-16:1, 3-18:1) in the lipid particle. diacylglycerol acyltransferase (1-18:1, 2-16:1, 3-18:1), lipid particle, encoded by DGA1.
- triglyceride (1-18:1, 2-16:1, 3-18:1) + H2O -> H+ + oleate + diglyceride (1-18:1, 2-16:1) in the lipid particle. TAG lipase (1-18:1, 2-16:1, 3-18:1), lipid particle, encoded by LDH1.
- palmitoyl-CoA + diglyceride (1-18:1, 2-16:1) -> CoA + triglyceride (1-18:1, 2-16:1, 3-16:0) in the lipid particle. diacylglycerol acyltransferase (1-18:1, 2-16:1, 3-16:0), lipid particle, encoded by DGA1.
- triglyceride (1-18:1, 2-16:1, 3-16:0) + H2O -> H+ + palmitate + diglyceride (1-18:1, 2-16:1) in the lipid particle. TAG lipase (1-18:1, 2-16:1, 3-16:0), lipid particle, encoded by LDH1.
- palmitoleoyl-CoA(4-) + diglyceride (1-18:1, 2-16:1) -> CoA + triglyceride (1-18:1, 2-16:1, 3-16:1) in the lipid particle. diacylglycerol acyltransferase (1-18:1, 2-16:1, 3-16:1), lipid particle, encoded by DGA1.
- triglyceride (1-18:1, 2-16:1, 3-16:1) + H2O -> H+ + palmitoleate + diglyceride (1-18:1, 2-16:1) in the lipid particle. TAG lipase (1-18:1, 2-16:1, 3-16:1), lipid particle, encoded by LDH1.
- stearoyl-CoA + diglyceride (1-18:1, 2-16:1) -> CoA + triglyceride (1-18:1, 2-16:1, 3-18:0) in the lipid particle. diacylglycerol acyltransferase (1-18:1, 2-16:1, 3-18:0), lipid particle, encoded by DGA1.
- triglyceride (1-18:1, 2-16:1, 3-18:0) + H2O -> H+ + stearate + diglyceride (1-18:1, 2-16:1) in the lipid particle. TAG lipase (1-18:1, 2-16:1, 3-18:0), lipid particle, encoded by LDH1.
- diglyceride (1-18:1, 2-16:1) + H2O -> H+ + palmitoleate + 1-monoglyceride (18:1) in the lipid particle. DAG lipase (1-18:1, 2-16:1), lipid particle, encoded by TGL3.
- H2O + 1-monoglyceride (18:1) -> H+ + oleate + glycerol in the lipid particle. MAG lipase (1-18:1), lipid particle, encoded by YJU3.
- triglyceride (1-18:1, 2-16:1, 3-18:0) + H2O -> H+ + stearate + diglyceride (1-18:1, 2-16:1) in the lipid particle. TAG lipase (1-18:1, 2-16:1, 3-18:0), lipid particle, encoded by TGL4.
- triglyceride (1-18:1, 2-16:1, 3-18:0) + H2O -> H+ + stearate + diglyceride (1-18:1, 2-16:1) in the lipid particle. TAG lipase (1-18:1, 2-16:1, 3-18:0), lipid particle, encoded by TGL3.
- triglyceride (1-18:1, 2-16:1, 3-18:0) + H2O -> H+ + stearate + diglyceride (1-18:1, 2-16:1) in the lipid particle. TAG lipase (1-18:1, 2-16:1, 3-18:0), lipid particle, encoded by TGL5.
- triglyceride (1-18:1, 2-16:1, 3-16:1) + H2O -> H+ + palmitoleate + diglyceride (1-18:1, 2-16:1) in the lipid particle. TAG lipase (1-18:1, 2-16:1, 3-16:1), lipid particle, encoded by TGL4.
- triglyceride (1-18:1, 2-16:1, 3-16:1) + H2O -> H+ + palmitoleate + diglyceride (1-18:1, 2-16:1) in the lipid particle. TAG lipase (1-18:1, 2-16:1, 3-16:1), lipid particle, encoded by TGL3.
- triglyceride (1-18:1, 2-16:1, 3-16:1) + H2O -> H+ + palmitoleate + diglyceride (1-18:1, 2-16:1) in the lipid particle. TAG lipase (1-18:1, 2-16:1, 3-16:1), lipid particle, encoded by TGL5.
- triglyceride (1-18:1, 2-16:1, 3-16:0) + H2O -> H+ + palmitate + diglyceride (1-18:1, 2-16:1) in the lipid particle. TAG lipase (1-18:1, 2-16:1, 3-16:0), lipid particle, encoded by TGL4.
- triglyceride (1-18:1, 2-16:1, 3-16:0) + H2O -> H+ + palmitate + diglyceride (1-18:1, 2-16:1) in the lipid particle. TAG lipase (1-18:1, 2-16:1, 3-16:0), lipid particle, encoded by TGL3.
- triglyceride (1-18:1, 2-16:1, 3-16:0) + H2O -> H+ + palmitate + diglyceride (1-18:1, 2-16:1) in the lipid particle. TAG lipase (1-18:1, 2-16:1, 3-16:0), lipid particle, encoded by TGL5.
- triglyceride (1-18:1, 2-16:1, 3-18:1) + H2O -> H+ + oleate + diglyceride (1-18:1, 2-16:1) in the lipid particle. TAG lipase (1-18:1, 2-16:1, 3-18:1), lipid particle, encoded by TGL4.
- triglyceride (1-18:1, 2-16:1, 3-18:1) + H2O -> H+ + oleate + diglyceride (1-18:1, 2-16:1) in the lipid particle. TAG lipase (1-18:1, 2-16:1, 3-18:1), lipid particle, encoded by TGL3.
- triglyceride (1-18:1, 2-16:1, 3-18:1) + H2O -> H+ + oleate + diglyceride (1-18:1, 2-16:1) in the lipid particle. TAG lipase (1-18:1, 2-16:1, 3-18:1), lipid particle, encoded by TGL5.
- oleoyl-CoA + diglyceride (1-18:1, 2-18:1) -> CoA + triglyceride (1-18:1, 2-18:1, 3-18:1) in the lipid particle. diacylglycerol acyltransferase (1-18:1, 2-18:1, 3-18:1), lipid particle, encoded by DGA1.
- triglyceride (1-18:1, 2-18:1, 3-18:1) + H2O -> H+ + oleate + diglyceride (1-18:1, 2-18:1) in the lipid particle. TAG lipase (1-18:1, 2-18:1, 3-18:1), lipid particle, encoded by LDH1.
- palmitoyl-CoA + diglyceride (1-18:1, 2-18:1) -> CoA + triglyceride (1-18:1, 2-18:1, 3-16:0) in the lipid particle. diacylglycerol acyltransferase (1-18:1, 2-18:1, 3-16:0), lipid particle, encoded by DGA1.
- triglyceride (1-18:1, 2-18:1, 3-16:0) + H2O -> H+ + palmitate + diglyceride (1-18:1, 2-18:1) in the lipid particle. TAG lipase (1-18:1, 2-18:1, 3-16:0), lipid particle, encoded by LDH1.
- palmitoleoyl-CoA(4-) + diglyceride (1-18:1, 2-18:1) -> CoA + triglyceride (1-18:1, 2-18:1, 3-16:1) in the lipid particle. diacylglycerol acyltransferase (1-18:1, 2-18:1, 3-16:1), lipid particle, encoded by DGA1.
- triglyceride (1-18:1, 2-18:1, 3-16:1) + H2O -> H+ + palmitoleate + diglyceride (1-18:1, 2-18:1) in the lipid particle. TAG lipase (1-18:1, 2-18:1, 3-16:1), lipid particle, encoded by LDH1.
- stearoyl-CoA + diglyceride (1-18:1, 2-18:1) -> CoA + triglyceride (1-18:1, 2-18:1, 3-18:0) in the lipid particle. diacylglycerol acyltransferase (1-18:1, 2-18:1, 3-18:0), lipid particle, encoded by DGA1.
- triglyceride (1-18:1, 2-18:1, 3-18:0) + H2O -> H+ + stearate + diglyceride (1-18:1, 2-18:1) in the lipid particle. TAG lipase (1-18:1, 2-18:1, 3-18:0), lipid particle, encoded by LDH1.
- diglyceride (1-18:1, 2-18:1) + H2O -> H+ + oleate + 1-monoglyceride (18:1) in the lipid particle. DAG lipase (1-18:1, 2-18:1), lipid particle, encoded by TGL3.
- triglyceride (1-18:1, 2-18:1, 3-18:0) + H2O -> H+ + stearate + diglyceride (1-18:1, 2-18:1) in the lipid particle. TAG lipase (1-18:1, 2-18:1, 3-18:0), lipid particle, encoded by TGL4.
- triglyceride (1-18:1, 2-18:1, 3-18:0) + H2O -> H+ + stearate + diglyceride (1-18:1, 2-18:1) in the lipid particle. TAG lipase (1-18:1, 2-18:1, 3-18:0), lipid particle, encoded by TGL3.